Cardiolipin Biosynthesis CL(8:0/15:0/18:0/a-21:0) (SMP0231722)

Organism: Homo sapiens
Category: Metabolite Pathway / Metabolic

Description:
Cardiolipin (CL) is an important component of the inner mitochondrial membrane where it constitutes about 20% of the total lipid composition. It is essential for the optimal function of numerous enzymes that are involved in mitochondrial energy metabolism (Wikipedia). Cardiolipin biosynthesis occurs mainly in the mitochondria, but there also exists an alternative synthesis route for CDP-diacylglycerol that takes place in the endoplasmic reticulum. This second route may supplement this pathway. All membrane-localized enzymes are coloured dark green in the image. First, dihydroxyacetone phosphate (or glycerone phosphate) from glycolysis is used by the cytosolic enzyme glycerol-3-phosphate dehydrogenase [NAD(+)] to synthesize sn-glycerol 3-phosphate. Second, the mitochondrial outer membrane enzyme glycerol-3-phosphate acyltransferase esterifies an acyl-group to the sn-1 position of sn-glycerol 3-phosphate to form 1-acyl-sn-glycerol 3-phosphate (lysophosphatidic acid or LPA). Third, the enzyme 1-acyl-sn-glycerol-3-phosphate acyltransferase converts LPA into phosphatidic acid (PA or 1,2-diacyl-sn-glycerol 3-phosphate) by esterifying an acyl-group to the sn-2 position of the glycerol backbone. PA is then transferred to the inner mitochondrial membrane to continue cardiolipin synthesis. Fourth, magnesium-dependent phosphatidate cytidylyltransferase catalyzes the conversion of PA into CDP-diacylglycerol. Fifth, CDP-diacylglycerol--glycerol-3-phosphate 3-phosphatidyltransferase synthesizes phosphatidylglycerophosphate (PGP). Sixth, phosphatidylglycerophosphatase and protein-tyrosine phosphatase dephosphorylates PGP to form phosphatidylglycerol (PG). Last, cardiolipin synthase catalyzes the synthesis of cardiolipin by transferring a phosphatidyl group from a second CDP-diacylglycerol to PG. It requires a divalent metal cation cofactor.

Proteins:
Glycerol-3-phosphate dehydrogenase [NAD(+)], cytoplasmic (GPD1, P21695); 1-Acyl-sn-glycerol-3-phosphate acyltransferase epsilon (AGPAT5, Q9NUQ2); Phosphatidate cytidylyltransferase 2 (CDS2, O95674); CDP-diacylglycerol--glycerol-3-phosphate 3-phosphatidyltransferase, mitochondrial (PGS1, Q32NB8); Phosphatidylglycerophosphatase and protein-tyrosine phosphatase 1 (PTPMT1, Q8WUK0); Cardiolipin synthase (CRLS1, Q9UJA2); Glycerol-3-phosphate acyltransferase

Genes in the diagram:
GPAM

Metabolites:
Coenzyme A; Cytidine monophosphate; Cytidine triphosphate; Dihydroxyacetone phosphate; Glycerol 3-phosphate; Hydrogen Ion; LysoPA(8:0/0:0); NAD; NADH; Octanoyl-CoA; PA(8:0/15:0); Pentadecanoyl-CoA; PG(16:0/16:0); Phosphate; Pyrophosphate; Water

Reactions among these elements:
1. Dihydroxyacetone phosphate + NADH => Glycerol 3-phosphate + NAD; catalyst: Glycerol-3-phosphate dehydrogenase [NAD(+)], cytoplasmic (GPD1)
2. Octanoyl-CoA + Glycerol 3-phosphate => Coenzyme A + LysoPA(8:0/0:0); catalyst: Glycerol-3-phosphate acyltransferase (GPAM)
3. LysoPA(8:0/0:0) + Pentadecanoyl-CoA => Coenzyme A + PA(8:0/15:0); catalyst: 1-Acyl-sn-glycerol-3-phosphate acyltransferase epsilon

References:
PMID 16678169, PMID 21173190, PMID 22409430, PMID 16460752, PMID 24549054, PMID 7772607, PMID 14702039, PMID 17974005